One subsystem of Path2Models BMID000000140607, a genome-scale metabolic model of Methanococcus vannielii (strain SB / ATCC 35089 / DSM 1224): 2 reactions and 2 genes.
The model assigns no subsystems; reactions are grouped by the KEGG pathway of their KEGG reaction, so a group may be only a fragment of its pathway. Arrows are two-way because the pipeline did not curate directions.

reaction | equation | compartment | EC | gene rule | PMID
R05976_c | Dolichyl diphosphate + MNXM9288 <=> Protein asparagine + MNXM9308 | intracellular | 2.4.99.18 | MEVAN_RS03750 [Mevan_0735] | -
UDP-N-acetyl-D-glucosamine:dolichyl-phosphate N-acetyl-D-glucosamine phosphotransferase | UDP-N-acetyl-alpha-D-glucosamine(2-) + Dolichyl phosphate <=> UMP(2-) + N-Acetyl-D-glucosaminyldiphosphodolichol | intracellular | 2.7.8.15 | MEVAN_RS03745 [Mevan_0734] | -

Subsystem: N-Glycan biosynthesis